A KEGG organism pathway
Organism: Arcobacter defluvii (Prokaryotes > Bacteria > Campylobacterota > Arcobacter)
Genes are placed on KEGG's reference pathway by orthology. The organism may not use every step.

[Reaction sequence 1]
(1) Glycerone phosphate <=> D-Glyceraldehyde 3-phosphate. D-Glyceraldehyde 3-phosphate <=> Glycerone phosphate (R01015, EC 5.3.1.1). Catalysed by triosephosphate isomerase (TIM): tpiA (ADFLV_2732).
(2) D-Glyceraldehyde 3-phosphate <=> 3-Phospho-D-glyceroyl phosphate. D-Glyceraldehyde 3-phosphate + Orthophosphate + NAD+ <=> 3-Phospho-D-glyceroyl phosphate + NADH + H+ (R01061, EC 1.2.1.12). Catalysed by glyceraldehyde 3-phosphate dehydrogenase (phosphorylating): ADFLV_0188, gapA (ADFLV_2734).
(3) 3-Phospho-D-glyceroyl phosphate <=> 3-Phospho-D-glycerate. ATP + 3-Phospho-D-glycerate <=> ADP + 3-Phospho-D-glyceroyl phosphate (R01512, EC 2.7.2.3). Catalysed by phosphoglycerate kinase: ADFLV_2733.
(4) 3-Phospho-D-glycerate <=> 2-Phospho-D-glycerate. 2-Phospho-D-glycerate <=> 3-Phospho-D-glycerate (R01518, EC 5.4.2.12). Catalysed by 2,3-bisphosphoglycerate-independent phosphoglycerate mutase: pgm (ADFLV_2594).
(5) 2-Phospho-D-glycerate <=> Phosphoenolpyruvate. 2-Phospho-D-glycerate <=> Phosphoenolpyruvate + H2O (R00658, EC 4.2.1.11). Catalysed by enolase 1/2/3: eno (ADFLV_2839).
(6) Phosphoenolpyruvate => Pyruvate. ATP + Pyruvate <=> ADP + Phosphoenolpyruvate (R00200, EC 2.7.1.40). Catalysed by pyruvate kinase: pykF (ADFLV_0407).

[Reaction sequence 2]
(1) D-Fructose 6-phosphate + D-Glyceraldehyde 3-phosphate <=> D-Erythrose 4-phosphate + D-Xylulose 5-phosphate (R01067, EC 2.2.1.1). Catalysed by transketolase: tkt (ADFLV_0318).
(2) D-Erythrose 4-phosphate + D-Fructose 6-phosphate <=> Sedoheptulose 7-phosphate + D-Glyceraldehyde 3-phosphate. Sedoheptulose 7-phosphate + D-Glyceraldehyde 3-phosphate <=> D-Erythrose 4-phosphate + D-Fructose 6-phosphate (R08575, EC 2.2.1.2). Catalysed by transaldolase: tal (ADFLV_0372).
(3) Sedoheptulose 7-phosphate + D-Glyceraldehyde 3-phosphate <=> D-Ribose 5-phosphate + D-Xylulose 5-phosphate (R01641, EC 2.2.1.1). Catalysed by transketolase: tkt.
(4) D-Xylulose 5-phosphate <=> D-Ribulose 5-phosphate. D-Ribulose 5-phosphate <=> D-Xylulose 5-phosphate (R01529, EC 5.1.3.1). Catalysed by ribulose-phosphate 3-epimerase: rpe (ADFLV_1024).
(5) D-Ribulose 5-phosphate <=> D-Ribose 5-phosphate. D-Ribose 5-phosphate <=> D-Ribulose 5-phosphate (R01056, EC 5.3.1.6). Catalysed by ribose 5-phosphate isomerase B: rpiB (ADFLV_0788).

[Reaction sequence 3]
(1) Oxaloacetate + Acetyl-CoA <=> Citrate. Citrate + CoA <=> Acetyl-CoA + H2O + Oxaloacetate (R00351, EC 2.3.3.1, 2.3.3.5). Catalysed by citrate synthase: gltA (ADFLV_0467); 2-methylcitrate synthase: prpC (ADFLV_0436).
(2) Citrate => Isocitrate. Citrate <=> cis-Aconitate + H2O (R01325, EC 4.2.1.3). Catalysed by aconitate hydratase 2 / 2-methylisocitrate dehydratase: acnB (ADFLV_1954). Then: Isocitrate <=> cis-Aconitate + H2O (R01900, EC 4.2.1.3). Catalysed by aconitate hydratase 2 / 2-methylisocitrate dehydratase: acnB. Alternatively: Citrate <=> Isocitrate (R01324, EC 4.2.1.3). Catalysed by aconitate hydratase 2 / 2-methylisocitrate dehydratase: acnB.
(3) Isocitrate => 2-Oxoglutarate. Isocitrate + NADP+ <=> Oxalosuccinate + NADPH + H+ (R01899, EC 1.1.1.42). Catalysed by isocitrate dehydrogenase: icd (ADFLV_1388). Then: Oxalosuccinate <=> 2-Oxoglutarate + CO2 (R00268, EC 1.1.1.42). Catalysed by isocitrate dehydrogenase: icd. Alternatively: Isocitrate + NADP+ <=> 2-Oxoglutarate + CO2 + NADPH + H+ (R00267, EC 1.1.1.42). Catalysed by isocitrate dehydrogenase: icd.

[Reaction sequence 4]
(1) Pyruvate + Thiamin diphosphate => 2-(alpha-Hydroxyethyl)thiamine diphosphate. Pyruvate + Thiamin diphosphate <=> 2-(alpha-Hydroxyethyl)thiamine diphosphate + CO2 (R00014, EC 1.2.4.1). Catalysed by pyruvate dehydrogenase E1 component: aceE (ADFLV_1735).
(2) 2-(alpha-Hydroxyethyl)thiamine diphosphate + Enzyme N6-(lipoyl)lysine <=> [Dihydrolipoyllysine-residue acetyltransferase] S-acetyldihydrolipoyllysine + Thiamin diphosphate (R03270, EC 1.2.4.1). Catalysed by pyruvate dehydrogenase E1 component: aceE.
(3) [Dihydrolipoyllysine-residue acetyltransferase] S-acetyldihydrolipoyllysine => Acetyl-CoA + Enzyme N6-(dihydrolipoyl)lysine. Acetyl-CoA + Enzyme N6-(dihydrolipoyl)lysine <=> CoA + [Dihydrolipoyllysine-residue acetyltransferase] S-acetyldihydrolipoyllysine (R02569, EC 2.3.1.12). Catalysed by pyruvate dehydrogenase E2 component (dihydrolipoyllysine-residue acetyltransferase): aceF (ADFLV_1736).
- Alternative to steps 1-3: Pyruvate => Acetyl-CoA. Pyruvate + CoA + NAD+ <=> Acetyl-CoA + CO2 + NADH + H+ (R00209, EC 1.2.1.104). Catalysed by pyruvate dehydrogenase E1 component: aceE; dihydrolipoyl dehydrogenase: lpdA (ADFLV_1737); pyruvate dehydrogenase E2 component (dihydrolipoyllysine-residue acetyltransferase): aceF. Alternatively: 2 Reduced ferredoxin + Acetyl-CoA + CO2 + 2 H+ <=> 2 Oxidized ferredoxin + Pyruvate + CoA (R01196, EC 1.2.7.1, 1.2.7.11). Catalysed by pyruvate ferredoxin oxidoreductase alpha subunit: porA (ADFLV_0238); pyruvate ferredoxin oxidoreductase beta subunit: porB (ADFLV_0237); pyruvate ferredoxin oxidoreductase delta subunit: porD (ADFLV_0239); pyruvate ferredoxin oxidoreductase gamma subunit: porG (ADFLV_0240); 2-oxoglutarate/2-oxoacid ferredoxin oxidoreductase subunit alpha: oorA (ADFLV_1030); 2-oxoglutarate/2-oxoacid ferredoxin oxidoreductase subunit beta: oorB (ADFLV_1029). Alternatively: Pyruvate + CoA + Oxidized flavodoxin <=> Acetyl-CoA + CO2 + Reduced flavodoxin (R10866, EC 1.2.8.1). Catalysed by pyruvate synthase (flavodoxin) subunit B: porB; pyruvate synthase (flavodoxin) subunit C: porG; pyruvate synthase (flavodoxin) subunit D: porD.
(4) Enzyme N6-(dihydrolipoyl)lysine => Enzyme N6-(lipoyl)lysine. Enzyme N6-(dihydrolipoyl)lysine + NAD+ <=> Enzyme N6-(lipoyl)lysine + NADH + H+ (R07618, EC 1.8.1.4). Catalysed by dihydrolipoyl dehydrogenase: lpdA.

[Reaction sequence 5]
(1) L-Serine => O-Acetyl-L-serine. L-Serine + Acetyl-CoA <=> O-Acetyl-L-serine + CoA (R00586, EC 2.3.1.30). Catalysed by serine O-acetyltransferase: cysE (ADFLV_1177).
(2) O-Acetyl-L-serine + Hydrogen sulfide => L-Cysteine. O-Acetyl-L-serine + Hydrogen sulfide <=> L-Cysteine + Acetate (R00897, EC 2.5.1.47). Catalysed by cysteine synthase: cysK (ADFLV_2961).

[Reaction sequence 6]
(1) Acetyl-CoA <=> Acetyl phosphate. Acetyl-CoA + Orthophosphate <=> CoA + Acetyl phosphate (R00230, EC 2.3.1.8). Catalysed by phosphate acetyltransferase: pta (ADFLV_0638).
(2) Acetyl phosphate <=> Acetate. ATP + Acetate <=> ADP + Acetyl phosphate (R00315, EC 2.7.2.1). Catalysed by acetate kinase: ackA1 (ADFLV_0637), ackA2 (ADFLV_0639), ackA3 (ADFLV_0640).

[Reaction sequence 7 (genes listed for only part of it)]
(1) CO2 + D-Ribulose 1,5-bisphosphate => 3-Phospho-D-glycerate. Reaction R00024. No gene is listed for this step.
(2) 3-Phospho-D-glycerate <=> 3-Phospho-D-glyceroyl phosphate. Reaction R01512 (ADFLV_2733), as in step 3 of reaction sequence 1.
(3) 3-Phospho-D-glyceroyl phosphate <=> D-Glyceraldehyde 3-phosphate. Reaction R01061 (ADFLV_0188, gapA), as in step 2 of reaction sequence 1.
(4) D-Glyceraldehyde 3-phosphate <=> Glycerone phosphate. Reaction R01015 (tpiA), as in step 1 of reaction sequence 1.
(5) D-Glyceraldehyde 3-phosphate + Glycerone phosphate <=> D-Fructose 1,6-bisphosphate. D-Fructose 1,6-bisphosphate <=> Glycerone phosphate + D-Glyceraldehyde 3-phosphate (R01068, EC 4.1.2.13). Catalysed by fructose-bisphosphate aldolase, class II: fbaA (ADFLV_0514).
(6) D-Fructose 1,6-bisphosphate => D-Fructose 6-phosphate. D-Fructose 1,6-bisphosphate + H2O <=> D-Fructose 6-phosphate + Orthophosphate (R00762, EC 3.1.3.11). Catalysed by fructose-1,6-bisphosphatase I: fbp (ADFLV_1581).
(7) D-Fructose 6-phosphate + D-Glyceraldehyde 3-phosphate <=> D-Erythrose 4-phosphate + D-Xylulose 5-phosphate. Reaction R01067 (tkt), as in step 1 of reaction sequence 2.
(8) D-Erythrose 4-phosphate + Glycerone phosphate => Sedoheptulose 1,7-bisphosphate. Sedoheptulose 1,7-bisphosphate <=> Glycerone phosphate + D-Erythrose 4-phosphate (R01829, EC 4.1.2.13). Catalysed by fructose-bisphosphate aldolase, class II: fbaA.
(9) From the product of step 7: D-Erythrose 4-phosphate + D-Fructose 6-phosphate <=> Sedoheptulose 7-phosphate + D-Glyceraldehyde 3-phosphate. Reaction R08575 (tal), as in step 2 of reaction sequence 2.
(10) From the product of step 8: Sedoheptulose 1,7-bisphosphate => Sedoheptulose 7-phosphate. Reaction R01845. No gene is listed for this step.
(11) Sedoheptulose 7-phosphate + D-Glyceraldehyde 3-phosphate <=> D-Ribose 5-phosphate + D-Xylulose 5-phosphate. Reaction R01641 (tkt), as in step 3 of reaction sequence 2.
(12) D-Ribose 5-phosphate <=> D-Ribulose 5-phosphate. Reaction R01056 (rpiB), as in step 5 of reaction sequence 2.
(13) From the product of step 11: D-Xylulose 5-phosphate <=> D-Ribulose 5-phosphate. Reaction R01529 (rpe), as in step 4 of reaction sequence 2.
(14) D-Ribulose 5-phosphate => D-Ribulose 1,5-bisphosphate. Reaction R01523. No gene is listed for this step.

[Reaction sequence 8 (genes listed for only part of it)]
(1) Acetyl-CoA <=> Pyruvate. Reaction R01196 (porA, porB, porD, porG, oorA, oorB), as in the alternative to steps 1-3 of reaction sequence 4. Alternatively: Reaction R10866 (porB, porG, porD), as in the alternative to steps 1-3 of reaction sequence 4.
(2) Pyruvate => Phosphoenolpyruvate. Reaction R00199 or R00206. No gene is listed for this step.
(3) Phosphoenolpyruvate => Oxaloacetate. Reaction R00345. No gene is listed for this step.
- Alternative to steps 2-3: Pyruvate => Oxaloacetate. ATP + Pyruvate + HCO3- <=> ADP + Orthophosphate + Oxaloacetate (R00344, EC 6.4.1.1). Catalysed by pyruvate carboxylase subunit A: pycA (ADFLV_0749); pyruvate carboxylase subunit B: oadA1 (ADFLV_0303), oadA2 (ADFLV_1587).
(4) Oxaloacetate <=> (S)-Malate. (S)-Malate + NAD+ <=> Oxaloacetate + NADH + H+ (R00342, EC 1.1.1.37). Catalysed by malate dehydrogenase: mdh1 (ADFLV_1387), mdh2 (ADFLV_2558).
(5) (S)-Malate <=> Fumarate. (S)-Malate <=> Fumarate + H2O (R01082, EC 4.2.1.2). Catalysed by fumarate hydratase, class I: fumA (ADFLV_2470); fumarate hydratase, class II: fumC (ADFLV_0864).
(6) Fumarate <=> Succinate. Succinate + NAD+ <=> Fumarate + NADH + H+ (R00402, EC 1.3.1.6). Catalysed by NADH-dependent fumarate reductase subunit A: sdhA (ADFLV_0132).
(7) Succinate <=> Succinyl-CoA. Reaction R00405. No gene is listed for this step.
(8) Succinyl-CoA <=> 2-Oxoglutarate. 2 Reduced ferredoxin + Succinyl-CoA + CO2 + 2 H+ <=> 2 Oxidized ferredoxin + 2-Oxoglutarate + CoA (R01197, EC 1.2.7.11, 1.2.7.3). Catalysed by 2-oxoglutarate/2-oxoacid ferredoxin oxidoreductase subunit alpha: oorA; 2-oxoglutarate/2-oxoacid ferredoxin oxidoreductase subunit beta: oorB; 2-oxoglutarate ferredoxin oxidoreductase subunit delta: oorD (ADFLV_1031); 2-oxoglutarate ferredoxin oxidoreductase subunit gamma: oorC (ADFLV_1028).
(9) 2-Oxoglutarate <=> Isocitrate. Reaction R00267 (icd), as in step 3 of reaction sequence 3.
(10) Isocitrate => cis-Aconitate. Reaction R01900 (acnB), as in step 2 of reaction sequence 3.
(11) cis-Aconitate => Citrate. Reaction R01325 (acnB), as in step 2 of reaction sequence 3.
(12) Citrate => (3S)-Citryl-CoA. Reaction R01322. No gene is listed for this step.
(13) (3S)-Citryl-CoA => Oxaloacetate + Acetyl-CoA. Reaction R00354. No gene is listed for this step.

[Reaction sequence 9 (genes listed for only part of it)]
(1) Oxaloacetate + Propanoyl-CoA <=> 2-Methylcitrate. 2-Methylcitrate + CoA <=> Propanoyl-CoA + Oxaloacetate + H2O (R00931, EC 2.3.3.5). Catalysed by 2-methylcitrate synthase: prpC.
(2) 2-Methylcitrate => 2-Methyl-trans-aconitate. 2-Methylcitrate <=> 2-Methyl-trans-aconitate + H2O (R11263, EC 4.2.1.117). Catalysed by 2-methylcitrate dehydratase (2-methyl-trans-aconitate forming): acnD (ADFLV_0435).
(3) 2-Methyl-trans-aconitate <=> (Z)-But-2-ene-1,2,3-tricarboxylate (R11264, EC 5.3.3.-). Catalysed by 2-methylaconitate isomerase: prpF (ADFLV_0434).
(4) (Z)-But-2-ene-1,2,3-tricarboxylate <=> (2S,3R)-3-Hydroxybutane-1,2,3-tricarboxylate. (2S,3R)-3-Hydroxybutane-1,2,3-tricarboxylate <=> (Z)-But-2-ene-1,2,3-tricarboxylate + H2O (R04425, EC 4.2.1.99). Catalysed by aconitate hydratase 2 / 2-methylisocitrate dehydratase: acnB.
(5) (2S,3R)-3-Hydroxybutane-1,2,3-tricarboxylate <=> Succinate. (2S,3R)-3-Hydroxybutane-1,2,3-tricarboxylate <=> Pyruvate + Succinate (R00409, EC 4.1.3.30). Catalysed by methylisocitrate lyase: prpB (ADFLV_0437).
(6) Succinate <=> Fumarate. Reaction R02164. No gene is listed for this step.
(7) Fumarate <=> (S)-Malate. Reaction R01082 (fumA, fumC), as in step 5 of reaction sequence 8.
(8) (S)-Malate => Oxaloacetate. Reaction R00342 (mdh1, mdh2), as in step 4 of reaction sequence 8. Alternatively: (S)-Malate + Quinone <=> Oxaloacetate + Hydroquinone (R00361, EC 1.1.5.4). Catalysed by malate dehydrogenase (quinone): mqo (ADFLV_0662).

[Reaction sequence 10 (genes listed for only part of it)]
(1) 3-Phospho-D-glycerate => 3-Phosphonooxypyruvate. 3-Phospho-D-glycerate + NAD+ <=> 3-Phosphonooxypyruvate + NADH + H+ (R01513, EC 1.1.1.95). Catalysed by D-3-phosphoglycerate dehydrogenase / 2-oxoglutarate reductase: serA (ADFLV_2672).
(2) 3-Phosphonooxypyruvate => O-Phospho-L-serine. Reaction R04173. No gene is listed for this step.
(3) O-Phospho-L-serine => L-Serine. O-Phospho-L-serine + H2O <=> L-Serine + Orthophosphate (R00582, EC 3.1.3.3). Catalysed by phosphoserine phosphatase: serB (ADFLV_0371).

[Further reactions]
- Acetyl-CoA => Malonyl-CoA. ATP + Acetyl-CoA + HCO3- <=> ADP + Orthophosphate + Malonyl-CoA (R00742, EC 6.4.1.2). Catalysed by acetyl-CoA carboxylase, biotin carboxylase subunit: accC (ADFLV_0123); acetyl-CoA carboxylase carboxyl transferase subunit alpha: accA (ADFLV_2665); acetyl-CoA carboxylase carboxyl transferase subunit beta: accD (ADFLV_0599); acetyl-CoA carboxylase biotin carboxyl carrier protein: accB (ADFLV_0122).
- 3-Hydroxypropionyl-CoA => Propenoyl-CoA. 3-Hydroxypropionyl-CoA <=> Propenoyl-CoA + H2O (R03045, EC 4.2.1.17). Catalysed by 3-hydroxyacyl-CoA dehydrogenase / enoyl-CoA hydratase / 3-hydroxybutyryl-CoA epimerase: fadJ (ADFLV_1960).
- L-erythro-3-Methylmalyl-CoA <=> 2-Methylfumaryl-CoA. L-erythro-3-Methylmalyl-CoA <=> 2-Methylfumaryl-CoA + H2O (R05076, EC 4.2.1.148). Catalysed by 2-methylfumaryl-CoA hydratase: ADFLV_2468.
- Crotonoyl-CoA <=> (S)-3-Hydroxybutanoyl-CoA. (S)-3-Hydroxybutanoyl-CoA <=> Crotonoyl-CoA + H2O (R03026, EC 4.2.1.17). Catalysed by 3-hydroxyacyl-CoA dehydrogenase / enoyl-CoA hydratase / 3-hydroxybutyryl-CoA epimerase: fadJ.
- (S)-3-Hydroxybutanoyl-CoA <=> Acetoacetyl-CoA. (S)-3-Hydroxybutanoyl-CoA + NAD+ <=> Acetoacetyl-CoA + NADH + H+ (R01975, EC 1.1.1.35). Catalysed by 3-hydroxyacyl-CoA dehydrogenase / enoyl-CoA hydratase / 3-hydroxybutyryl-CoA epimerase: fadJ.
- Acetoacetyl-CoA <=> Acetyl-CoA. 2 Acetyl-CoA <=> CoA + Acetoacetyl-CoA (R00238, EC 2.3.1.16, 2.3.1.9). Catalysed by acetyl-CoA C-acetyltransferase: fadI (ADFLV_1959).
- alpha-D-Glucose 6-phosphate <=> D-Fructose 6-phosphate (R13199, EC 5.3.1.9). Catalysed by glucose-6-phosphate isomerase: pgi (ADFLV_1001).
- Glycine => L-Serine. 5,10-Methylenetetrahydrofolate + Glycine + H2O <=> Tetrahydrofolate + L-Serine (R00945, EC 2.1.2.1). Catalysed by glycine hydroxymethyltransferase: glyA1 (ADFLV_0806), glyA2 (ADFLV_1995), glyA3 (ADFLV_2014).
- Glycine => Ammonia. Glycine + Tetrahydrofolate + NAD+ <=> 5,10-Methylenetetrahydrofolate + Ammonia + CO2 + NADH + H+ (R01221, EC 1.4.1.27). Catalysed by dihydrolipoyl dehydrogenase: lpdA.
- Acetate => Acetyl-CoA. ATP + Acetate + CoA <=> AMP + Diphosphate + Acetyl-CoA (R00235, EC 6.2.1.1). Catalysed by acetyl-CoA synthetase: ADFLV_2467.
- 10-Formyltetrahydrofolate => 5,10-Methenyltetrahydrofolate. 5,10-Methenyltetrahydrofolate + H2O <=> 10-Formyltetrahydrofolate + H+ (R01655, EC 3.5.4.9). Catalysed by methylenetetrahydrofolate dehydrogenase (NADP+) / methenyltetrahydrofolate cyclohydrolase: folD (ADFLV_0790).
- 5,10-Methenyltetrahydrofolate => 5,10-Methylenetetrahydrofolate. 5,10-Methylenetetrahydrofolate + NADP+ <=> 5,10-Methenyltetrahydrofolate + NADPH (R01220, EC 1.5.1.5). Catalysed by methylenetetrahydrofolate dehydrogenase (NADP+) / methenyltetrahydrofolate cyclohydrolase: folD.
- Oxaloacetate => Phosphoenolpyruvate. ATP + Oxaloacetate <=> ADP + Phosphoenolpyruvate + CO2 (R00341, EC 4.1.1.49). Catalysed by phosphoenolpyruvate carboxykinase (ATP): pckA (ADFLV_1589).
- (S)-Malate <=> Pyruvate + CO2. (S)-Malate + NADP+ <=> Pyruvate + CO2 + NADPH + H+ (R00216, EC 1.1.1.40). Catalysed by malate dehydrogenase (oxaloacetate-decarboxylating)(NADP+): maeA (ADFLV_1472).
- Dihydrolipoylprotein => Lipoylprotein. Dihydrolipoylprotein + NAD+ <=> Lipoylprotein + NADH + H+ (R03815, EC 1.8.1.4). Catalysed by dihydrolipoyl dehydrogenase: lpdA.
- D-Ribose 5-phosphate <=> 5-Phospho-alpha-D-ribose 1-diphosphate. ATP + D-Ribose 5-phosphate <=> AMP + 5-Phospho-alpha-D-ribose 1-diphosphate (R01049, EC 2.7.6.1). Catalysed by ribose-phosphate pyrophosphokinase: prs (ADFLV_0629).
- L-Glutamate => L-threo-3-Methylaspartate. L-threo-3-Methylaspartate <=> L-Glutamate (R00262, EC 5.4.99.1). Catalysed by methylaspartate mutase sigma subunit: gmuS (ADFLV_1386); methylaspartate mutase epsilon subunit: gmuE (ADFLV_1385).
- (S)-Malate <=> Acetyl-CoA + Glyoxylate. (S)-Malate + CoA <=> Acetyl-CoA + H2O + Glyoxylate (R00472, EC 2.3.3.9). Catalysed by malate synthase: glcB (ADFLV_0979).
- 2-Oxoglutarate => Succinyl-CoA. 2-Oxoglutarate + CoA + NAD+ <=> Succinyl-CoA + CO2 + NADH + H+ (R08549, EC 1.2.1.105). Catalysed by dihydrolipoyl dehydrogenase: lpdA.
- alpha-D-Glucose 6-phosphate <=> beta-D-Fructose 6-phosphate (R02740, EC 5.3.1.9). Catalysed by glucose-6-phosphate isomerase: pgi.
- L-Serine => Ammonia + Pyruvate. L-Serine <=> Pyruvate + Ammonia (R00220, EC 4.3.1.19). Catalysed by threonine dehydratase: ilvA (ADFLV_2646).

This pathway is Carbon metabolism - Arcobacter defluvii.
KEGG pathway adz01200
Class: Pathway map

[Modules complete in this genome]
- Cysteine biosynthesis, serine => cysteine (M00021)
- Citrate cycle, first carbon oxidation, oxaloacetate => 2-oxoglutarate (M00010)
- Glycolysis, core module involving three-carbon compounds (M00002)
- PRPP biosynthesis, ribose-5P => PRPP (M00005)
- Pentose phosphate pathway, non-oxidative phase, fructose-6P => ribose-5P (M00007)
- Phosphate acetyltransferase-acetate kinase pathway, acetyl-CoA => acetate (M00579)
- Pyruvate oxidation, pyruvate => acetyl-CoA (M00307)
